Glycolysis/gluconeogenesis in Bacteroides fragilis HMW 610
Subsystem of AGORA2 Bacteroides fragilis HMW 610, a genome-scale metabolic model of Bacteroides fragilis HMW 610, version 2.01. It holds 31 reactions and 46 genes.

reaction | equation | compartment | EC | gene rule | PMID
AHPPM: alpha-D-Hexose 1-phosphate 1,6-phosphomutase | alpha-D-Hexose 1-phosphate <-> alpha-D-Hexose 6-phosphate | cytosol | - | WP_005808441.1 or HMPREF1203_RS12845 | -
ALCD2x: alcohol dehydrogenase (ethanol) | Ethanol + NAD+ <-> Acetaldehyde + H+ + NADH | cytosol | 1.1.1.1, 1.1.1.71 | (WP_005806615.1 or HMPREF1203_RS20225) or (HMPREF1203_RS20225 or WP_005806615.1) | -
ALDD2x: Aldehyde Dehydrogenase (Acetaldehyde, NAD) | Acetaldehyde + H2O + NAD+ -> Acetate + 2 H+ + NADH | cytosol | 1.2.1.3, 1.2.1.5 | HMPREF1203_RS02670 | -
ACS: Acetyl Coenzyme A Synthetase | Acetate + ATP + CoA -> Acetyl-CoA + AMP + Diphosphate | cytosol | 6.2.1.1 | - | -
PDHbr: pyruvate dehydrogenase (dihydrolipoamide) reversible | S-Acetyldihydrolipoamide + CoA <-> Acetyl-CoA + dihydrolipoamide | cytosol | 2.3.1.12 | HMPREF1203_RS10810 | -
PDHc: pyruvate dehydrogenase (dihydrolipoamide dehydrogenase) | dihydrolipoamide + NAD+ -> H+ + lipoamide + NADH | cytosol | 1.8.1.4 | HMPREF1203_RS00880 or HMPREF1203_RS10795 or HMPREF1203_RS09940 | -
ALDD8x: aldehyde dehydrogenase D glyceraldehyde NAD | D-Glyceraldehyde + H2O + NAD+ -> D-glycerate + 2 H+ + NADH | cytosol | - | HMPREF1203_RS02670 | -
ENO: Enolase | D-Glycerate 2-phosphate <-> H2O + Phosphoenolpyruvate | cytosol | 4.2.1.11 | 1073386.3.2958_3.peg | -
PYK: Pyruvate Kinase | ADP + H+ + Phosphoenolpyruvate -> ATP + Pyruvate | cytosol | 2.7.1.40 | 1073386.3.4244_36.peg | -
PPDK: Pyruvate,phosphate dikinase. | ATP + phosphate + Pyruvate -> AMP + H+ + Phosphoenolpyruvate + Diphosphate | cytosol | 2.7.9.1 | HMPREF1203_RS18760 or WP_005778073.1 | -
PPS: phosphoenolpyruvate synthase | ATP + H2O + Pyruvate -> AMP + 2 H+ + Phosphoenolpyruvate + phosphate | cytosol | 2.7.9.2 | HMPREF1203_RS13680 or WP_005808152.1 | -
FRUK: fructose-1-phosphate kinase | ATP + D-Fructose 1-phosphate -> ADP + D-Fructose 1,6-bisphosphate + H+ | cytosol | 2.7.1.56 | HMPREF1203_RS10915 or WP_005776437.1 | -
FBA: Fructose-Bisphosphate Aldolase | D-Fructose 1,6-bisphosphate <-> Dihydroxyacetone phosphate + Glyceraldehyde 3-phosphate | cytosol | 4.1.2.13 | 1073386.3.1484_4.peg or 1073386.3.1533_5.peg | -
TPI: Triose-Phosphate Isomerase | Dihydroxyacetone phosphate <-> Glyceraldehyde 3-phosphate | cytosol | 5.3.1.1 | 1073386.3.2217_45.peg | -
GAPD: Glyceraldehyde-3-Phosphate Dehydrogenase | Glyceraldehyde 3-phosphate + NAD+ + phosphate <-> 3-Phospho-D-glyceroyl phosphate + H+ + NADH | cytosol | 1.2.1.12, 1.2.1.59 | 1073386.3.3137_11.peg | -
DPGM: Diphosphoglyceromutase | 3-Phospho-D-glyceroyl phosphate <-> 2,3-bisphosphonato-D-glycerate(5-) + H+ | cytosol | 5.4.2.4 | HMPREF1203_RS12515 | -
PGK: Phosphoglycerate Kinase | 3-Phospho-D-glycerate + ATP <-> 3-Phospho-D-glyceroyl phosphate + ADP | cytosol | 2.7.2.3 | 1073386.3.1501_30.peg | -
FBP: Fructose-Bisphosphatase | D-Fructose 1,6-bisphosphate + H2O -> D-Fructose 6-phosphate + phosphate | cytosol | 3.1.3.11 | 1073386.3.2360_9.peg | -
G6PI3: beta-D-Glucose 6-phosphate ketol-isomerase | beta-D-glucose 6-phosphate <-> D-Fructose 6-phosphate | cytosol | 5.3.1.9 | HMPREF1203_RS12855 or WP_005808437.1 | -
PFK: Phosphofructokinase | ATP + D-Fructose 6-phosphate -> ADP + D-Fructose 1,6-bisphosphate + H+ | cytosol | 2.7.1.11 | 1073386.3.1981_22.peg or 1073386.3.4576_22.peg | -
PFK(ppi): Pyrophosphate--fructose 6-phosphate 1-phosphotransferase, beta subunit (EC 2.7.1.90) | D-Fructose 6-phosphate + Diphosphate -> D-Fructose 1,6-bisphosphate + H+ + phosphate | cytosol | 2.7.1.90 | 1073386.3.1303_26.peg | -
PGI: Glucose-6-Phosphate Isomerase | D-Glucose 6-phosphate <-> D-Fructose 6-phosphate | cytosol | 5.3.1.9 | 1073386.3.2069_27.peg | -
GALM1r: aldose 1-epimerase (glucose), reversible | beta D-glucose <-> D-glucose | cytosol | 5.1.3.3 | HMPREF1203_RS02035 or HMPREF1203_RS03370 or HMPREF1203_RS10925 | -
HEX1: Hexokinase (D-Glucose:ATP) | ATP + D-glucose -> ADP + D-Glucose 6-phosphate + H+ | cytosol | 2.7.1.1, 2.7.1.2 | (WP_005810700.1 or HMPREF1203_RS06130) or (WP_005806397.1 or HMPREF1203_RS18885) | -
G6PI: alpha-D-Glucose 6-phosphate ketol-isomerase | D-Glucose 6-phosphate <-> beta-D-glucose 6-phosphate | cytosol | 5.3.1.9 | HMPREF1203_RS12855 or WP_005808437.1 | -
PGMT2: phosphoglucomutase | beta D-Glucose 1-phosphate <-> beta-D-glucose 6-phosphate | cytosol | 5.4.2.2 | (WP_005808441.1 or HMPREF1203_RS12845) or (HMPREF1203_RS12845 or WP_005808441.1) | -
PGMT: Phosphoglucomutase | D-Glucose 1-phosphate <-> D-Glucose 6-phosphate | cytosol | 5.4.2.2, 5.4.2.5, 5.4.2.8 | WP_005809481.1 or (WP_005808441.1 or HMPREF1203_RS12845) | -
HEXb: ATPD-glucose 6-phosphotransferase | ATP + beta D-glucose -> ADP + beta-D-glucose 6-phosphate + H+ | cytosol | 2.7.1.1 | (HMPREF1203_RS06130 or WP_005810700.1) or (HMPREF1203_RS18885 or WP_005806397.1) | -
PEHL: 3-Phospho-D-erythronate hydro-lyase | 3-Phospho-D-erythronate <-> H2O + Phosphoenol-4-deoxy-3-tetrulosonate | cytosol | - | HMPREF1203_RS09375 or WP_005809695.1 | -
PFK_2: Phosphofructokinase | ATP + D-Tagatose 6-phosphate -> ADP + H+ + D-Tagatose 1,6-biphosphate | cytosol | 2.7.1.11 | (WP_005781272.1 or HMPREF1203_RS13190 or HMPREF1203_RS01470 or WP_005812265.1) or WP_005778189.1 or (HMPREF1203_RS10915 or WP_005776437.1) | -
PGM: Phosphoglycerate Mutase | D-Glycerate 2-phosphate <-> 3-Phospho-D-glycerate | cytosol | 5.4.2.1, 5.4.2.11, 5.4.2.12 | 1073386.3.1485_33.peg | -

Genes: WP_005808441.1, HMPREF1203_RS12845, WP_005806615.1, HMPREF1203_RS20225, HMPREF1203_RS02670, HMPREF1203_RS12515, 1073386.3.2958_3.peg, 1073386.3.1484_4.peg, 1073386.3.1533_5.peg, 1073386.3.2360_9.peg, HMPREF1203_RS10915, WP_005776437.1, HMPREF1203_RS12855, WP_005808437.1, HMPREF1203_RS02035, HMPREF1203_RS03370, HMPREF1203_RS10925, 1073386.3.3137_11.peg, WP_005810700.1, HMPREF1203_RS06130, WP_005806397.1, HMPREF1203_RS18885, HMPREF1203_RS10810, HMPREF1203_RS00880, HMPREF1203_RS10795, HMPREF1203_RS09940, HMPREF1203_RS09375, WP_005809695.1, 1073386.3.1981_22.peg, 1073386.3.4576_22.peg, 1073386.3.1303_26.peg, WP_005781272.1, HMPREF1203_RS13190, HMPREF1203_RS01470, WP_005812265.1, WP_005778189.1, 1073386.3.2069_27.peg, 1073386.3.1501_30.peg, 1073386.3.1485_33.peg, WP_005809481.1, HMPREF1203_RS18760, WP_005778073.1, HMPREF1203_RS13680, WP_005808152.1, 1073386.3.4244_36.peg, 1073386.3.2217_45.peg